Arginine and proline metabolism in an organism or community that the file does not name
Subsystem of SRR9205974.asm1 (Gibbons-Lab/2021_microbiome_course_data), a genome-scale metabolic model of an organism or community that the file does not name. It holds 35 reactions and 31 genes.
The model file names no subsystems; reactions are grouped by the subsystem or pathway that their identifiers have in BiGG, VMH, KEGG or MetaCyc, so a group may be only a fragment of its pathway.

- 4-Aminobutanoate + 2-Oxoglutarate => L-Glutamate + Succinic semialdehyde in the cytosol. 4-aminobutyrate transaminase (EC 2.6.1.19), encoded by k141_1958_1.
- Acetyl-CoA + L-Glutamate => N-Acetyl-L-glutamate + Coenzyme A + H+ in the cytosol. N-acetylglutamate synthase (EC 2.3.1.1), encoded by k141_1330_154 or k141_68_1.
- N-Acetyl-L-glutamate + ATP => N-Acetyl-L-glutamyl 5-phosphate + ADP in the cytosol. Acetylglutamate kinase (EC 2.7.2.8), encoded by k141_1982_58.
- N-Acetyl-L-glutamate 5-semialdehyde + Nicotinamide adenine dinucleotide phosphate + Phosphate <=> N-Acetyl-L-glutamyl 5-phosphate + H+ + Nicotinamide adenine dinucleotide phosphate - reduced in the cytosol. N-acetyl-g-glutamyl-phosphate reductase (EC 1.2.1.38), encoded by k141_1982_411.
- N2-Acetyl-L-ornithine + 2-Oxoglutarate <=> N-Acetyl-L-glutamate 5-semialdehyde + L-Glutamate in the cytosol. Acetylornithine transaminase (EC 2.6.1.11), encoded by k141_1958_1 or k141_1982_410.
- N-Acetyl-L-glutamate 5-semialdehyde + H2O => Acetate + L-Glutamate 5-semialdehyde in the cytosol. N-acetylornithine deacetylase, encoded by k141_1982_175.
- L-Glutamate 5-semialdehyde => 1-Pyrroline-5-carboxylate + H2O + H+ in the cytosol. L-glutamate 5-semialdehyde dehydratase (spontaneous), spontaneous (no gene).
- 1-Pyrroline-5-carboxylate + 2 H+ + Nicotinamide adenine dinucleotide phosphate - reduced => Nicotinamide adenine dinucleotide phosphate + L-Proline in the cytosol. Pyrroline-5-carboxylate reductase (EC 1.5.1.2), encoded by k141_1703_49.
- 1-Pyrroline-5-carboxylate + 2 H+ + Nicotinamide adenine dinucleotide - reduced => Nicotinamide adenine dinucleotide + L-Proline in the cytosol. Pyrroline-5-carboxylate reductase(nadh) (EC 1.5.1.2, 1.5.99.8), encoded by k141_1703_49 or k141_1982_409.
- 2-Oxoglutarate + Ornithine <=> L-Glutamate 5-semialdehyde + L-Glutamate in the cytosol. Ornithine transaminase (EC 2.6.1.13), encoded by k141_1982_410.
- ATP + L-Glutamate => ADP + L-Glutamate 5-phosphate in the cytosol. Glutamate 5-kinase (EC 2.7.2.11), encoded by k141_119_2 or k141_1911_2 or k141_1982_364.
- L-Glutamate 5-phosphate + H+ + Nicotinamide adenine dinucleotide phosphate - reduced => L-Glutamate 5-semialdehyde + Nicotinamide adenine dinucleotide phosphate + Phosphate in the cytosol. Glutamate-5-semialdehyde dehydrogenase (EC 1.2.1.41), encoded by k141_1911_2.
- L-Glutamate 5-phosphate + H+ + Nicotinamide adenine dinucleotide - reduced => L-Glutamate 5-semialdehyde + Nicotinamide adenine dinucleotide + Phosphate in the cytosol. Glutamate 5 semialdehyde dehydrogenase (EC 1.2.1.41), encoded by k141_1911_2.
- N2-Acetyl-L-ornithine + H2O => Acetate + Ornithine in the cytosol. Acetylornithine deacetylase (EC 3.5.1.14, 3.5.1.16), encoded by k141_1312_3 or k141_1982_175.
- Carbamoyl phosphate + Ornithine <=> L-Citrulline + H+ + Phosphate in the cytosol. Ornithine carbamoyltransferase (EC 2.1.3.3), encoded by k141_1982_360.
- L-Aspartate + ATP + L-Citrulline => AMP + N(omega)-(L-Arginino)succinate + H+ + Diphosphate in the cytosol. Argininosuccinate synthase (EC 6.3.4.5), encoded by k141_1982_378 or k141_1982_412.
- N(omega)-(L-Arginino)succinate <=> L-Arginine + Fumarate in the cytosol. Argininosuccinate lyase (EC 4.3.2.1), encoded by k141_1982_378.
- L-Arginine + H+ => Agmatine + CO2 in the cytosol. Arginine decarboxylase (EC 4.1.1.19), encoded by k141_1697_1 or k141_1982_57.
- L-Arginine <=> D-Arginine in the cytosol. Arginine racemase, encoded by k141_1005_2.
- L-Arginine + Pyruvate <=> 2-Oxoarginine + L-Alanine in the cytosol. L Arginine pyruvate transaminase (EC 2.6.1.84), encoded by k141_1495_6.
- H+ + Ornithine => CO2 + Putrescine in the cytosol. Ornithine Decarboxylase (EC 4.1.1.17), encoded by k141_1028_2 or k141_1697_1.
- 2-Oxoglutarate + Putrescine => 4-Aminobutanal + L-Glutamate in the cytosol. Putrescine Transaminase (EC 2.6.1.29, 2.6.1.82), encoded by k141_1958_1.
- S-Adenosylmethioninamine + Putrescine => 5-Methylthioadenosine + H+ + Spermidine in the cytosol. Spermidine synthase (EC 2.5.1.16), encoded by k141_713_1.
- 5-Methylthioadenosine + Phosphate => 5-Methylthio-5-deoxy-D-ribose 1-phosphate + Adenine in the cytosol. 5  methylthioadenosine phosphorylase (EC 2.4.2.28), encoded by k141_1037_1.
- 5-Methylthio-5-deoxy-D-ribose 1-phosphate <=> 5-Methylthio-5-deoxy-D-ribulose 1-phosphate in the cytosol. 5-methylthioribose-1-phosphate isomerase (EC 5.3.1.23), encoded by k141_1037_2.
- 5-Methylthio-5-deoxy-D-ribulose 1-phosphate => 2,3-diketo-5-methylthio-1-phosphopentane + H2O in the cytosol. 5-Methylthio-5-deoxy-D-ribulose 1-phosphate dehydratase (EC 4.2.1.109), no gene assigned.
- S-Adenosyl-L-methionine + H+ => S-Adenosylmethioninamine + CO2 in the cytosol. Adenosylmethionine decarboxylase (EC 4.1.1.50), encoded by k141_713_2.
- H2O + L-Prolinylglycine => Glycine + L-Proline in the cytosol. Aminopeptidase (pro-gly), encoded by k141_1250_133 or k141_1943_119.
- L-Arginine + H+ => Agmatine + CO2 in the periplasm. Arginine decarboxylase (EC 4.1.1.19), encoded by k141_1982_57.
- 2 ATP + L-Glutamine + H2O + Bicarbonate => 2 ADP + Carbamoyl phosphate + L-Glutamate + 2 H+ + Phosphate in the cytosol. Carbamoyl-phosphate synthase (glutamine-hydrolysing) (EC 6.3.5.5), encoded by k141_579_112 or k141_579_113 or (k141_1250_307 and k141_579_112) or (k141_579_112 and k141_579_113).
- L 1 Pyrroline 3 hydroxy 5 carboxylate + 2 H+ + Nicotinamide adenine dinucleotide phosphate - reduced <=> Trans 4 Hydroxy L proline + Nicotinamide adenine dinucleotide phosphate in the cytosol. L hydroxyproline reductase  NADP (EC 1.5.1.12, 1.5.1.2), no gene assigned.
- L 1 Pyrroline 3 hydroxy 5 carboxylate + 2 H2O + Nicotinamide adenine dinucleotide => L erythro 4 Hydroxyglutamate + H+ + Nicotinamide adenine dinucleotide - reduced in the cytosol. L-1-pyrroline-3-hydroxy-5-carboxylate dehydrogenase (EC 1.2.1.88, 1.5.1.12), no gene assigned.
- 2-Oxoglutarate + L erythro 4 Hydroxyglutamate => 4 Hydroxy 2 oxoglutarate + L-Glutamate in the cytosol. L erythro 4 Hydroxyglutamate2 oxoglutarate aminotransferase (EC 2.6.1.23), encoded by k141_1330_157 or k141_1495_6.
- L 1 Pyrroline 3 hydroxy 5 carboxylate + Nicotinamide adenine dinucleotide - reduced + 2 H+ => Trans 4 Hydroxy L proline + Nicotinamide adenine dinucleotide in the cytosol. PY5CCR, encoded by k141_1703_49.
- L 1 Pyrroline 3 hydroxy 5 carboxylate + Nicotinamide adenine dinucleotide phosphate - reduced + 2 H+ => Trans 4 Hydroxy L proline + Nicotinamide adenine dinucleotide phosphate in the cytosol. PY5CCR2, encoded by k141_1703_49.

Genes: k141_1958_1, k141_1982_58, k141_1330_154, k141_68_1, k141_1312_3, k141_1982_175, k141_1982_410, k141_713_2, k141_1982_411, k141_1250_133, k141_1943_119, k141_1697_1, k141_1982_57, k141_1005_2, k141_1982_378, k141_1982_412, k141_1495_6, k141_579_112, k141_579_113, k141_1250_307, k141_1330_157, k141_1911_2, k141_119_2, k141_1982_364, k141_1037_1, k141_1037_2, k141_1982_360, k141_1028_2, k141_1703_49, k141_1982_409, k141_713_1